Universal-model-MNXref-balanced (pwendering/COMMIT): Reactions with no subsystem (part 57 of 79)
Organism: an organism or community that the file does not name
21233 reactions.

- NH4(+) + mycothione + H2O + 2 NAD(+) <-> 3 H(+) + 2 NADH + S-nitrosomycothiol + mycothiol in the cytosol. MNXR125233_c, no gene assigned.
- H(+) + S-nitrosomycothiol <-> mycothiol + oxidonitrogen(1+) in the cytosol. MNXR125234_c, no gene assigned.
- H2O + arseno-mycothiol <-> mycothiol + arsenate in the cytosol. MNXR116769_c, no gene assigned.
- monobromobimane + mycothiol <-> H(+) + mycothiol-bimane conjugate + bromide in the cytosol. MNXR123453_c, no gene assigned.
- mycothiol-bimane conjugate + H2O <-> 1D-myo-inositol 2-amino-2-deoxy-alpha-D-glucopyranoside + AcCySR in the cytosol. MNXR123499_c, no gene assigned.
- bromoacetate + glutathione <-> H(+) + glutathione-S-acetate + bromide in the cytosol. MNXR123316_c, no gene assigned.
- H2O + trifluoroacetyl chloride + NADP(+) + bromide <-> O2 + halothane + NADPH in the cytosol. MNXR125069_c, no gene assigned.
- H(+) + epibromohydrin + bromide <-> 2,3-dibromo-1-propanol in the cytosol. MNXR129796_c, no gene assigned.
- H(+) + 2,3-dibromo-1-propanol + bromide <-> H2O + 1,2,3-tribromopropane in the cytosol. MNXR133315_c, no gene assigned.
- 2-Bromoethanol <-> H(+) + oxirane + bromide in the cytosol. MNXR129798_c, no gene assigned.
- 1,3-Dibromopropane + H2O <-> H(+) + 3-Bromo-1-propanol + bromide in the cytosol. MNXR133319_c, no gene assigned.
- 1-bromopropane + H2O <-> H(+) + 1-propanol + bromide in the cytosol. MNXR133321_c, no gene assigned.
- H2O + butachlor <-> alachlor + 1-propanol in the cytosol. MNXR120990_c, no gene assigned.
- H(+) + NADH + O2 + propane <-> H2O + 1-propanol + NAD(+) in the cytosol. MNXR121056_c, no gene assigned.
- propyl acetate + H2O <-> H(+) + acetate + 1-propanol in the cytosol. MNXR129834_c, no gene assigned.
- diacetylchitobiose-6'-phosphate + H2O <-> acetate + N'-monoacetylchitobiose-6'-phosphate in the cytosol. MNXR123359_c, no gene assigned.
- GlcN-Mal + acetate <-> GlcNAc-Mal + H2O in the cytosol. MNXR123806_c, no gene assigned.
- H(+) + GlcNAc-Mal + UDP <-> UDP-N-acetyl-alpha-D-glucosamine + (S)-malate in the cytosol. MNXR123805_c, no gene assigned.
- N-acetylmuramoyl-L-alanyl-gamma-D-glutamyl-L-lysyl- D-alanyl-diphosphoundecaprenol + UDP-N-acetyl-alpha-D-glucosamine <-> H(+) + ditrans,octacis-undecaprenyldiphospho-N-acetyl-(N-acetylglucosaminyl)muramoyl-L-alanyl-gamma-D-glutamyl-L-lysyl-D-alanine + UDP in the cytosol. MNXR116871_c, no gene assigned.
- O2-(alpha-D-mannosyl)-L-threonyl-[protein] + UDP-N-acetyl-alpha-D-glucosamine <-> H(+) + O2-[N-acetyl-beta-D-glucosaminyl-(1->4)-alpha-D-mannosy]-L-threonyl-[protein] + UDP in the cytosol. MNXR118964_c, no gene assigned.
- omega-saturated C55 dolichol phosphate + UDP-N-acetyl-alpha-D-glucosamine <-> an archaeal dolichyl N-acetyl-alpha-D-glucosaminyl phosphate + UDP in the cytosol. MNXR120198_c, no gene assigned.
- an archaeal dolichyl N-acetyl-alpha-D-glucosaminyl phosphate + UDP-2,3-diacetamido-2,3-dideoxy-alpha-D-glucuronate <-> H(+) + an archaeal dolichyl 3-O-(2,3-diacetamido-2,3-dideoxy- beta-D-glucuronsyl)-N-acetyl- alpha-D-glucosaminyl phosphate + UDP in the cytosol. MNXR114522_c, no gene assigned.
- an archaeal dolichyl 3-O-(2,3-diacetamido-2,3-dideoxy- beta-D-glucuronsyl)-N-acetyl- alpha-D-glucosaminyl phosphate + GDP-2-acetamido-2-deoxy-beta-mannuronate <-> H(+) + 2-acetamido-2-deoxy-beta-uronatemannosyl-(beta1->4)-2,3-diacetamido-2,3-dideoxy-alpha-D-uronateglucosyl-(beta1->3)-N-acetyl-alpha-D-glucosaminyl-(C55 omega-saturated dolichyl phosphate) + GDP in the cytosol. MNXR120199_c, no gene assigned.
- N-acetyl-alpha-D-glucosaminyl-phospho-ditrans,octacis-undecaprenol + UDP <-> UDP-N-acetyl-alpha-D-glucosamine + di-trans,octa-cis-undecaprenyl phosphate in the cytosol. MNXR121352_c, no gene assigned.
- UDP-6-deoxy-5,6-ene-N-acetyl-D-glucosamine + H2O <-> UDP-N-acetyl-alpha-D-glucosamine in the cytosol. MNXR121381_c, no gene assigned.
- N-acetyl-tunicaminyl-uracil + UDP-N-acetyl-alpha-D-glucosamine <-> H(+) + N-acetyl-D-glucosaminyl-N-acetyl-tunicaminyl-uracil + UDP in the cytosol. MNXR121385_c, no gene assigned.
- H(+) + UDP + N-acetyl-alpha-D-mannosamine <-> H2O + UDP-N-acetyl-alpha-D-glucosamine in the cytosol. MNXR123095_c, no gene assigned.
- UDP-N-acetyl-alpha-D-glucosamine <-> UDP-N-acetyl-alpha-D-galactosamine in the cytosol. MNXR124088_c, no gene assigned.
- a ganglioside GT3 + UDP-N-acetyl-alpha-D-galactosamine <-> H(+) + a ganglioside GT2 + UDP in the cytosol. MNXR121575_c, no gene assigned.
- 3-O-(beta-D-glucuronosyl-(1->3)-beta-D-galactosyl-(1->3)-beta-D-galactosyl-(1->4)-beta-D-xylosyl)-L-serine residue + UDP-N-acetyl-alpha-D-galactosamine <-> H(+) + O(3)-(N-acetyl-beta-D-galactosaminyl-(1->4)-beta-D-glucuronosyl-(1->3)-beta-D-galactosyl-(1->3)-beta-D-galactosyl-(1->4)-beta-D-xylosyl)-L-serine residue + UDP in the cytosol. MNXR126163_c, no gene assigned.
- 3 H(+) + 3 UDP + [alpha-D-GalNAc-(1->4)]4-alpha-D-GalNAc-(1->3)-alpha-D-diNAcBac-tritrans,heptacis-undecaprenyl diphosphate <-> 3 UDP-N-acetyl-alpha-D-galactosamine + N-acetyl-alpha-D-galactosaminyl-(1->4)-N-acetyl-alpha-D-galactosaminyl-(1->3)-N,N'-diacetyl-alpha-D-bacillosaminyl-tritrans,heptacis-undecaprenyl diphosphate in the cytosol. MNXR126726_c, no gene assigned.
- alpha-N-acetylneuraminyl-(2->3)-beta-D-galactosyl-(1->4)-beta-D-glucosyl-(11)-ceramide + UDP-N-acetyl-alpha-D-galactosamine <-> H(+) + N-acetyl-beta-D-galactosaminyl-(1->4)-[alpha-N-acetylneuraminyl-(2->3)]-beta-D-galactosyl-(1->4)-beta-D-glucosyl-(11)-ceramide + UDP in the cytosol. MNXR127997_c, no gene assigned.
- alpha-N-acetylneuraminyl-(2->3)-beta-D-galactosyl-(1->4)-beta-D-glucosyl-(11)-ceramide + N-acetyl-beta-D-galactosamine <-> N-acetyl-beta-D-galactosaminyl-(1->4)-[alpha-N-acetylneuraminyl-(2->3)]-beta-D-galactosyl-(1->4)-beta-D-glucosyl-(11)-ceramide + H2O in the cytosol. MNXR128735_c, no gene assigned.
- N-acetyl-beta-D-galactosaminyl-(1->4)-[alpha-N-acetylneuraminyl-(2->3)]-beta-D-galactosyl-(1->4)-beta-D-glucosyl-(11)-ceramide + UDP-alpha-D-galactose <-> H(+) + alpha-N-acetylneuraminosyl-(2->3)-[beta-D-galactosyl-(1->3)-N-acetyl-beta-D-galactosaminyl-(1->4)]-beta-D-galactosyl-(1->4)-beta-D-glucosyl-(11')-ceramide + UDP in the cytosol. MNXR128776_c, no gene assigned.
- CMP-N-acetyl-beta-neuraminate + alpha-N-acetylneuraminosyl-(2->3)-[beta-D-galactosyl-(1->3)-N-acetyl-beta-D-galactosaminyl-(1->4)]-beta-D-galactosyl-(1->4)-beta-D-glucosyl-(11')-ceramide <-> H(+) + alpha-N-acetylneuraminosyl-(2->3)-beta-D-galactosyl-(1->3)-N-acetyl-beta-D-galactosaminyl-(1->4)-[alpha-N-acetylneuraminosyl-(2->3)]-beta-D-galactosyl-(1->4)-beta-D-glucosyl-(11')-ceramide + CMP in the cytosol. MNXR128773_c, no gene assigned.
- alpha-N-acetylneuraminosyl-(2->3)-beta-D-galactosyl-(1->3)-N-acetyl-beta-D-galactosaminyl-(1->4)-[alpha-N-acetylneuraminosyl-(2->3)]-beta-D-galactosyl-(1->4)-beta-D-glucosyl-(11')-ceramide + UDP-N-acetyl-alpha-D-galactosamine <-> H(+) + N-acetyl-beta-D-galactosaminyl-(1->4)-[alpha-N-acetylneuraminosyl-(2->3)]-beta-D-galactosyl-(1->3)-N-acetyl-beta-D-galactosaminyl-(1->4)-[alpha-N-acetylneuraminosyl-(2->3)]-beta-D-galactosyl-(1->4)-beta-D-glucosyl-(11')-ceramide + UDP in the cytosol. MNXR127999_c, no gene assigned.
- alpha-N-acetylneuraminosyl-(2->3)-[beta-D-galactosyl-(1->3)-N-acetyl-beta-D-galactosaminyl-(1->4)]-beta-D-galactosyl-(1->4)-beta-D-glucosyl-(11')-ceramide + GDP-beta-L-fucose <-> H(+) + alpha-L-fucosyl-(1->2)-beta-D-galactosyl-(1->3)-beta-D-N-acetylgalactosaminyl-(1->4)-[alpha-N-acetylneuraminosyl-(2->3)]-beta-D-galactosyl-(1->4)-beta-D-glucosyl-(11')-ceramide + GDP in the cytosol. MNXR128778_c, no gene assigned.
- alpha-N-glycoloylneuraminosyl-(2->3)-beta-D-galactosyl-(1->4)-N-acetyl-beta-D-glucosaminyl-(1->3)-beta-D-galactosyl-(1->4)-beta-D-glucosyl-(11')-ceramide + UDP-N-acetyl-alpha-D-galactosamine <-> H(+) + N-acetyl-beta-D-galactosaminyl-(1->4)-[alpha-N-glycoloylneuraminosyl-(2->3)]-beta-D-galactosyl-(1->4)-N-acetyl-beta-D-glucosaminyl-(1->3)-beta-D-galactosyl-(1->4)-beta-D-glucosyl-(11')-ceramide + UDP in the cytosol. MNXR128005_c, no gene assigned.
- H(+) + N(4)-{beta-D-GlcNAc-(1->2)-alpha-D-Man-(1->3)-[alpha-D-Man-(1->3)-[alpha-D-Man-(1->6)]-alpha-D-Man-(1->6)]-beta-D-Man-(1->4)-beta-D-GlcNAc-(1->4)-beta-D-GlcNAc}-Asn residue + UDP <-> UDP-N-acetyl-alpha-D-glucosamine + N-{alpha-Man-(1->3)-[alpha-Man-(1->3)-[alpha-Man-(1->6)]-alpha-Man-(1->6)]-beta-Man-(1->4)-beta-GlcNAc-(1->4)-beta-GlcNac}-L-Asn residue in the cytosol. MNXR124592_c, no gene assigned.
- H(+) + UDP + N-acetyl-beta-D-glucosaminyl-(1->2)-alpha-D-mannosyl-(1->3)-beta-D-mannosyl group <-> UDP-N-acetyl-alpha-D-glucosamine + alpha-D-mannosyl-(1->3)-beta-D-mannosyl group in the cytosol. MNXR125638_c, no gene assigned.
- H(+) + UDP + N-acetyl-beta-D-glucosaminyl-(1->3)-beta-D-galactosyl-(1->3)-[N-acetyl-D-glucosaminyl-(1->6)]-N-acetyl-D-galactosaminyl-R <-> UDP-N-acetyl-alpha-D-glucosamine + beta-D-galactosyl-(1->3)-[N-acetyl-D-glucosaminyl-(1->6)]-N-acetyl-D-galactosaminyl group in the cytosol. MNXR125674_c, no gene assigned.
- H(+) + UDP + N-acetyl-beta-D-glucosaminyl-(1->2)-alpha-D-mannosyl-(1->6)-beta-D-mannosyl group <-> UDP-N-acetyl-alpha-D-glucosamine + alpha-D-mannosyl-(1->6)-beta-D-mannosyl group in the cytosol. MNXR125706_c, no gene assigned.
- beta-D-galactosyl-(1->4)-N-acetyl-beta-D-glucosaminyl derivative + UDP-N-acetyl-alpha-D-glucosamine <-> H(+) + N-acetyl-beta-D-glucosaminyl-(1->3)-beta-D-galactosyl-(1->4)-N-acetyl-beta-D-glucosaminyl derivative + UDP in the cytosol. MNXR125770_c, no gene assigned.
- H(+) + UDP + N-acetyl-beta-D-glucosaminyl-(1->2)-[N-acetyl-beta-D-glucosaminyl-(1->4)]-alpha-D-mannosyl-(1->3)-beta-D-mannosyl group <-> N-acetyl-beta-D-glucosaminyl-(1->2)-alpha-D-mannosyl-(1->3)-beta-D-mannosyl group + UDP-N-acetyl-alpha-D-glucosamine in the cytosol. MNXR125858_c, no gene assigned.
- 3-O-(beta-D-glucuronosyl-(1->3)-beta-D-galactosyl-(1->3)-beta-D-galactosyl-(1->4)-beta-D-xylosyl)-L-serine residue + UDP-N-acetyl-alpha-D-glucosamine <-> H(+) + 3-O-(N-acetyl-alpha-D-glucosaminyl-(1->4)-beta-D-glucuronosyl-(1->3)-beta-D-galactosyl-(1->3)-beta-D-galactosyl-(1->4)-beta-D-xylosyl)-L-serine residue + UDP in the cytosol. MNXR125863_c, no gene assigned.
- N-acetyl-beta-D-glucosaminyl-(1->3)-N-acetyl-D-galactosaminyl group + UDP-N-acetyl-alpha-D-glucosamine <-> H(+) + N-acetyl-beta-D-glucosaminyl-(1->6)-[N-acetyl-beta-D-glucosaminyl-(1->3)]-N-acetyl-D-galactosaminyl group + UDP in the cytosol. MNXR125883_c, no gene assigned.
- H(+) + UDP + N-acetyl-beta-D-glucosaminyl-(1->2)-[N-acetyl-beta-D-glucosaminyl-(1->6)]-alpha-D-mannosyl-(1->6)-beta-D-mannosyl group <-> N-acetyl-beta-D-glucosaminyl-(1->2)-alpha-D-mannosyl-(1->6)-beta-D-mannosyl group + UDP-N-acetyl-alpha-D-glucosamine in the cytosol. MNXR125897_c, no gene assigned.
- H(+) + O(4)-(N-acetyl-alpha-D-galactosamine)-trans-4-hydroxy-L-proline residue + UDP <-> UDP-N-acetyl-alpha-D-glucosamine + trans-4-hydroxy-L-proline residue in the cytosol. MNXR125939_c, no gene assigned.
- 2 H(+) + N-acetyl-alpha-D-glucosamine 1-phosphate + UMP <-> H2O + UDP-N-acetyl-alpha-D-glucosamine in the cytosol. MNXR126400_c, no gene assigned.
- H(+) + (S)-malyl N-acetyl-alpha-D-glucosaminide + UDP <-> UDP-N-acetyl-alpha-D-glucosamine + (S)-malate in the cytosol. MNXR126630_c, no gene assigned.
- alpha-D-mannosyl group + UDP-N-acetyl-alpha-D-glucosamine <-> H(+) + N-acetyl-beta-D-glucosaminyl-(1->4)-alpha-D-mannosyl group + UDP in the cytosol. MNXR127106_c, no gene assigned.
- N-acetyl-alpha-D-galactosaminyl-L-threonine residue + UDP-N-acetyl-alpha-D-glucosamine <-> H(+) + N-acetyl-beta-D-glucosaminyl-(1->3)-N-acetyl-alpha-D-galactosaminyl-L-threonine residue + UDP in the cytosol. MNXR128587_c, no gene assigned.
- H(+) + N-acetyl-beta-D-glucosaminyl-(1->3)-N-acetyl-alpha-D-galactosaminyl-L-serine residue + UDP <-> UDP-N-acetyl-alpha-D-glucosamine + N-acetyl-alpha-D-galactosaminyl-L-serine residue in the cytosol. MNXR128588_c, no gene assigned.
- H(+) + O-(N-acetyl-beta-D-glucosaminyl)-L-serine residue + UDP <-> UDP-N-acetyl-alpha-D-glucosamine + L-serine residue in the cytosol. MNXR128891_c, no gene assigned.
- O-(N-acetyl-beta-D-glucosaminyl)-L-threonine residue + UDP <-> UDP-N-acetyl-alpha-D-glucosamine + L-threonine residue in the cytosol. MNXR128892_c, no gene assigned.
- UDP-N-acetyl-alpha-D-glucosamine <-> UDP-N-acetylgalactosamine in the cytosol. MNXR134090_c, no gene assigned.
- H(+) + N-acetyl-beta-D-glucosaminyl-(1->3)-N-acetyl-D-galactosaminyl group + UDP <-> UDP-N-acetyl-alpha-D-glucosamine + N-acetyl-alpha-D-galactosaminyl group in the cytosol. MNXR135234_c, no gene assigned.
- UDP-N-acetyl-alpha-D-glucosamine <-> UDP-N-acetyl-alpha-D-mannosamine in the cytosol. MNXR141025_c, no gene assigned.
- 3 H(+) + 2 NADH + UDP-N-acetyl-alpha-D-mannosaminouronate <-> H2O + UDP-N-acetyl-alpha-D-mannosamine + 2 NAD(+) in the cytosol. MNXR141283_c, no gene assigned.
- H(+) + UDP + N-acetyl-D-mannosamine <-> H2O + UDP-N-acetyl-alpha-D-mannosamine in the cytosol. MNXR143489_c, no gene assigned.
- (8Z,11Z,14Z)-eicosatrienoyl-CoA + NAD(+) <-> H(+) + NADH + (2E,8Z,11Z,14Z)-eicosatetraenoyl-CoA in the cytosol. MNXR117828_c, no gene assigned.
- H2O + (2E,8Z,11Z,14Z)-eicosatetraenoyl-CoA <-> (3R)-hydroxy-(8Z,11Z,14Z)-eicosatrienoyl-CoA in the cytosol. MNXR117827_c, no gene assigned.
- H(+) + NADPH + (8Z,11Z,14Z)-3-oxoeicosatrienoyl-CoA <-> NADP(+) + (3R)-hydroxy-(8Z,11Z,14Z)-eicosatrienoyl-CoA in the cytosol. MNXR127373_c, no gene assigned.
- CO2 + 2-carboxyethyl-CoM + NADPH <-> coenzyme M + malonate + NADP(+) in the cytosol. MNXR121022_c, no gene assigned.
- afrormosin-7-O-glucoside-6''-O-malonate + H2O <-> H(+) + malonate + afrormosin-7-O-glucoside in the cytosol. MNXR122815_c, no gene assigned.
- H(+) + CoA + malonate <-> H2O + malonyl-CoA in the cytosol. MNXR127531_c, no gene assigned.
- CoA + CO2 + 3-oxoisopentadecanoyl-CoA <-> H(+) + malonyl-CoA + 11-methyldodecanoyl-CoA in the cytosol. MNXR126789_c, no gene assigned.
- CoA + CO2 + 3-oxoisoheptadecanoyl-CoA <-> H(+) + isopentadecanoyl-CoA + malonyl-CoA in the cytosol. MNXR126793_c, no gene assigned.
- CoA + CO2 + 3-dehydro-15-methylhexadecasphinganine <-> H(+) + isopentadecanoyl-CoA + L-serine in the cytosol. MNXR126730_c, no gene assigned.
- H(+) + (2E)-13-methyltetradecenoyl-CoA + NADPH <-> isopentadecanoyl-CoA + NADP(+) in the cytosol. MNXR126796_c, no gene assigned.
- but-1-en-3-ol + 2 H2O + NADP(+) <-> H(+) + O2 + butan-2-ol + NADPH in the cytosol. MNXR121041_c, no gene assigned.
- H(+) + NADH + butan-2-one <-> butan-2-ol + NAD(+) in the cytosol. MNXR133531_c, no gene assigned.
- H(+) + butan-2-one + NADPH <-> butan-2-ol + NADP(+) in the cytosol. MNXR133532_c, no gene assigned.
- 11-hydroxytigecycline + H2O + NADP(+) <-> H(+) + O2 + NADPH + tigecycline in the cytosol. MNXR121306_c, no gene assigned.
- H(+) + dTDP-3-amino-4-dehydro-2,3,6-trideoxy-beta-L-glucose + NADPH <-> NADP(+) + dTDP-beta-L-daunosamine in the cytosol. MNXR121323_c, no gene assigned.
- tetracenomycin C + NADP(+) <-> H(+) + 4-dehydro-tetracenomycin C + NADPH in the cytosol. MNXR121411_c, no gene assigned.
- 4-dehydro-tetracenomycin C <-> tetracenomycin A2 epoxyquinone + H2O in the cytosol. MNXR121410_c, no gene assigned.
- 4-hydroxytetracenomycin A2 + O2 <-> tetracenomycin A2 epoxyquinone + H2O in the cytosol. MNXR121409_c, no gene assigned.
- 2 H(+) + norcraugsodine + NADPH <-> NADP(+) + norbelladine in the cytosol. MNXR121422_c, no gene assigned.
- (10bS,4aR)-oxomaritinamine + NADP(+) <-> H(+) + (10bS,4aR)-noroxomaritidine + NADPH in the cytosol. MNXR121425_c, no gene assigned.
- Crinine + 2 H2O + NADP(+) <-> H(+) + (10bS, 4aR)-normaritidine + O2 + NADPH in the cytosol. MNXR121431_c, no gene assigned.
- H(+) + (-)-8-Demethylmaritidine + O2 + NADPH <-> 2 H2O + NADP(+) + Vittatine in the cytosol. MNXR121433_c, no gene assigned.
- (10bR,4aS)-oxomaritinamine + NADP(+) <-> H(+) + (10bR,4aS)-noroxomaritidine + NADPH in the cytosol. MNXR121435_c, no gene assigned.
- H(+) + O2 + NADPH + Vittatine <-> H2O + 11-Hydroxyvittatine + NADP(+) in the cytosol. MNXR121436_c, no gene assigned.
- lycorine + H2O + NADP(+) <-> H(+) + O2 + caranine + NADPH in the cytosol. MNXR121444_c, no gene assigned.
- H(+) + (1S,15R,16S)-4-methoxy-9-azatetracyclo[7.6.1.02,7.012,16]hexadeca-2,4,6,12-tetraene-5,15-diol + O2 + NADPH <-> 2 H2O + caranine + NADP(+) in the cytosol. MNXR121445_c, no gene assigned.
- L-Cys-indole-3-acetonitrile + 2 NADP(+) <-> 2 H(+) + camalexin + CO2 + hydrogen cyanide + 2 NADPH in the cytosol. MNXR121491_c, no gene assigned.
- camalexin + CO2 + 2 H2O + NADP(+) <-> 2 H(+) + O2 + NADPH + (R)-dihydrocamalexate in the cytosol. MNXR126751_c, no gene assigned.
- L-Cys-indole-3-acetonitrile + O2 + NADPH <-> 2 H2O + hydrogen cyanide + NADP(+) + (R)-dihydrocamalexate in the cytosol. MNXR125598_c, no gene assigned.
- H(+) + ethanol + thiocyanate <-> hydrogen cyanide + mercaptoethanol in the cytosol. MNXR142060_c, no gene assigned.
- 2,2'-dithiodiethanol + 2 glutathione <-> glutathione disulfide + 2 mercaptoethanol in the cytosol. MNXR123277_c, no gene assigned.
- (12S)-hydroxy-(5Z,8Z,10E,14Z)-eicosatetraenoate + glutathione disulfide + H2O <-> (12S)-hydroperoxy-(5Z,8Z,10E,14Z)-eicosatetraenoate + 2 glutathione in the cytosol. MNXR124309_c, no gene assigned.
- (5Z,8R,9E,11S,12S,14Z)-8-hydroxy-11,12-epoxyeicosa-5,9,14-trienoate <-> (12S)-hydroperoxy-(5Z,8Z,10E,14Z)-eicosatetraenoate in the cytosol. MNXR119028_c, no gene assigned.
- (5Z,8Z,10R,11S,12S,14Z)-10-hydroxy-11,12-epoxyeicosa-5,8,14-trienoate <-> (12S)-hydroperoxy-(5Z,8Z,10E,14Z)-eicosatetraenoate in the cytosol. MNXR119030_c, no gene assigned.
- (8S)-hydroxy-(11S,12S)-epoxy-(5Z,9E,14Z)-eicosatrienoate <-> (12S)-hydroperoxy-(5Z,8Z,10E,14Z)-eicosatetraenoate in the cytosol. MNXR129068_c, no gene assigned.
- an (E)-1-(glutathione-S-yl)-omega-(methylthio)alkylhydroximate + H2O <-> 1-aci-nitro-omega-(methylthio)alkane + glutathione in the cytosol. MNXR121462_c, no gene assigned.
- indol-3-ylmethyl-glutathione + H2O <-> indole-3-methanol + glutathione in the cytosol. MNXR123864_c, no gene assigned.
- 3,3'-diindolylmethane + H2O + formaldehyde <-> 2 indole-3-methanol in the cytosol. MNXR123862_c, no gene assigned.
- indol-3-ylmethyl-cysteine + H2O <-> indole-3-methanol + L-cysteine in the cytosol. MNXR123865_c, no gene assigned.
- S-indole-L-cysteine <-> L-cysteine + indole-3-carbaldehyde in the cytosol. MNXR123438_c, no gene assigned.
- H(+) + L-lanthionine + hydrogen sulfide <-> 2 L-cysteine in the cytosol. MNXR123786_c, no gene assigned.
- homocysteine zwitterion + L-cysteine <-> H(+) + L-cystathionine + hydrogen sulfide in the cytosol. MNXR123793_c, no gene assigned.
- homocysteine zwitterion + 2-aminoprop-2-enoate <-> L-cystathionine in the cytosol. MNXR119158_c, no gene assigned.
- 2 homocysteine zwitterion <-> H(+) + L-homolanthionine + hydrogen sulfide in the cytosol. MNXR118817_c, no gene assigned.
- CO2 + hydrogen sulfide <-> carbonothioic O,O-acid in the cytosol. MNXR118871_c, no gene assigned.
- H(+) + 2 chloride + carbon disulfide <-> hydrogen sulfide + thiophosgene in the cytosol. MNXR122307_c, no gene assigned.
- 3'-(L-cysteinyl)adenylyl group + phosphate <-> H(+) + 3'-(O-phosphonato-L-seryl)adenylyl group + hydrogen sulfide in the cytosol. MNXR126254_c, no gene assigned.
- 3'-(L-seryl)adenylyl group + ATP <-> 3'-(O-phosphonato-L-seryl)adenylyl group + ADP in the cytosol. MNXR126232_c, no gene assigned.
- selenophosphate + 3'-(O-phosphonato-L-seryl)adenylyl group + H2O <-> 3'-(L-selenocysteinyl)adenylyl group + 2 phosphate in the cytosol. MNXR126233_c, no gene assigned.
- 3'-(L-selenocysteinyl)adenylyl group + phosphate <-> H(+) + selenophosphate + 3'-(L-seryl)adenylyl group in the cytosol. MNXR126142_c, no gene assigned.
- 2 H(+) + selenophosphate + H2O + O-Phosphoseryl-tRNA(Sec) <-> 2 phosphate + L-Selenocysteinyl-tRNA(Sec) in the cytosol. MNXR111788_c, no gene assigned.
- diphosphate + L-Selenocysteinyl-tRNA(Sec) <-> 3 H(+) + selenophosphate + O-Phosphoseryl-tRNA(Sec) in the cytosol. MNXR136730_c, no gene assigned.
- H(+) + diphosphate + AMP + 3'-(L-seryl)adenylyl group <-> ATP + L-serine + AMP 3'-end residue in the cytosol. MNXR125677_c, no gene assigned.
- D-galactosyl-(1->3)-N-acetyl-beta-D-galactosamine + L-serine <-> H2O + O-(3-O-D-galactosyl-N-acetyl-beta-D-galactosaminyl)-L-serine zwitterion in the cytosol. MNXR126069_c, no gene assigned.
- H2O + O-(3-O-beta-D-galactosyl-N-acetyl-alpha-D-galactosaminyl)-L-serine <-> L-serine + beta-D-Galp-(1->3)-D-GalpNAc in the cytosol. MNXR126503_c, no gene assigned.
- 3-oxotetradecasphinganine + CoA + CO2 <-> H(+) + dodecanoyl-CoA + L-serine in the cytosol. MNXR126818_c, no gene assigned.
- diphosphate + AMP + dodecanoyl-CoA <-> CoA + ATP + dodecanoate in the cytosol. MNXR120051_c, no gene assigned.
- 2 H(+) + lesquerella oil + 2 dodecanoate <-> 2 H2O + triglyceride estolide in the cytosol. MNXR116842_c, no gene assigned.
- dodecanal + H2O + NAD(+) <-> 2 H(+) + NADH + dodecanoate in the cytosol. MNXR120269_c, no gene assigned.
- H(+) + CoA + dodecanoate <-> H2O + dodecanoyl-CoA in the cytosol. MNXR122907_c, no gene assigned.
- CoA + 1-dodecanoyl-sn-glycerol 3-phosphate <-> dodecanoyl-CoA + sn-glycerol 3-phosphate in the cytosol. MNXR126822_c, no gene assigned.
- CoA + 1-(9Z)-octadecenoyl-2-dodecanoyl-sn-glycero-3-phosphate <-> 1-(9Z-octadecenoyl)-sn-glycero-3-phosphate + dodecanoyl-CoA in the cytosol. MNXR127089_c, no gene assigned.
- CoA + 1-(9Z)-octadecenoyl-2-hexadecanoyl-sn-glycero-3-phosphate <-> 1-(9Z-octadecenoyl)-sn-glycero-3-phosphate + hexadecanoyl-CoA in the cytosol. MNXR127011_c, no gene assigned.
- heptadecanoyl-CoA + 1-(9Z-octadecenoyl)-sn-glycero-3-phosphate <-> CoA + 1-(9Z)-octadecenoyl-2-heptadecanoyl-sn-glycero-3-phosphate in the cytosol. MNXR127014_c, no gene assigned.
- CoA + 1-(9Z)-octadecenoyl-2-(9Z,12Z)-octadecadienoyl-sn-glycero-3-phosphate <-> 1-(9Z-octadecenoyl)-sn-glycero-3-phosphate + (9Z,12Z)-octadecadienoyl-CoA in the cytosol. MNXR127015_c, no gene assigned.
- pentadecanoyl-CoA + 1-(9Z-octadecenoyl)-sn-glycero-3-phosphate <-> CoA + 1-(9Z)-octadecenoyl-2-pentadecanoyl-sn-glycero-3-phosphate in the cytosol. MNXR127018_c, no gene assigned.
- CoA + 1-(9Z)-octadecenoyl-2-(5Z,8Z,11Z,14Z)-eicosatetraenoyl-sn-glycero-3-phosphate <-> 1-(9Z-octadecenoyl)-sn-glycero-3-phosphate + (5Z,8Z,11Z,14Z)-eicosatetraenoyl-CoA in the cytosol. MNXR127064_c, no gene assigned.
- CoA + 1-(9Z)-octadecenoyl-2-nonadecanoyl-sn-glycero-3-phosphate <-> nonadecanoyl-CoA + 1-(9Z-octadecenoyl)-sn-glycero-3-phosphate in the cytosol. MNXR127090_c, no gene assigned.
- diphosphate + AMP + nonadecanoyl-CoA <-> CoA + ATP + nonadecanoate in the cytosol. MNXR128134_c, no gene assigned.
- CoA + 1-(9Z)-octadecenoyl-2-(6Z)-octadecenoyl-sn-glycero-3-phosphate <-> (6Z)-octadecenoyl-CoA + 1-(9Z-octadecenoyl)-sn-glycero-3-phosphate in the cytosol. MNXR127093_c, no gene assigned.
- H2O + 1-(9Z-octadecenoyl)-sn-glycero-3-phosphate <-> 1-(9Z-octadecenoyl)-sn-glycerol + phosphate in the cytosol. MNXR127485_c, no gene assigned.
- H(+) + (9Z)-octadecenoate + glycerol <-> H2O + 1-(9Z-octadecenoyl)-sn-glycerol in the cytosol. MNXR119136_c, no gene assigned.
- 1,3-di-(9Z-octadecenoyl)-glycerol + H2O <-> H(+) + (9Z)-octadecenoate + 1-(9Z-octadecenoyl)-sn-glycerol in the cytosol. MNXR127245_c, no gene assigned.
- 2-(9Z-octadecenoyl)-glycerol + H2O <-> H(+) + (9Z)-octadecenoate + glycerol in the cytosol. MNXR119135_c, no gene assigned.
- H(+) + (9Z)-octadecenoate + ergosterol <-> H2O + ergosteryl oleate in the cytosol. MNXR119162_c, no gene assigned.
- 1,2,3-tri-(9Z-octadecenoyl)-glycerol + H2O <-> H(+) + (9Z)-octadecenoate + 1,2-di-(9Z-octadecenoyl)-glycerol in the cytosol. MNXR127206_c, no gene assigned.
- 2,3-di-(9Z)-octadecenoyl-sn-glycerol + H2O <-> H(+) + 2-(9Z-octadecenoyl)-glycerol + (9Z)-octadecenoate in the cytosol. MNXR127207_c, no gene assigned.
- 2-(9Z-octadecenoyl)-glycerol + octanoyl-CoA <-> CoA + 1-octanoyl-2-(9Z)-octadecenoyl-sn-glycerol in the cytosol. MNXR127159_c, no gene assigned.
- 1-dodecanoyl-2-(9Z)-octadecenoyl-sn-glycerol + CoA <-> 2-(9Z-octadecenoyl)-glycerol + dodecanoyl-CoA in the cytosol. MNXR127160_c, no gene assigned.
- 2-(9Z-octadecenoyl)-glycerol + hexadecanoyl-CoA <-> CoA + 1-hexadecanoyl-2-(9Z-octadecenoyl)-sn-glycerol in the cytosol. MNXR127162_c, no gene assigned.
- CoA + 1,3-dihexadecanoyl-2-(9Z-octadecenoyl)glycerol <-> 1-hexadecanoyl-2-(9Z-octadecenoyl)-sn-glycerol + hexadecanoyl-CoA in the cytosol. MNXR127197_c, no gene assigned.
- 1-hexadecanoyl-2-(9Z)-octadecenoyl-3-octadecanoyl-sn-glycerol + H2O <-> H(+) + octadecanoate + 1-hexadecanoyl-2-(9Z-octadecenoyl)-sn-glycerol in the cytosol. MNXR127704_c, no gene assigned.
- H(+) + 2-(5Z,8Z,11Z,14Z-eicosatetraenoyl)-glycerol + octadecanoate <-> H2O + 1-octadecanoyl-2-(5Z,8Z,11Z,14Z-eicosatetraenoyl)-sn-glycerol in the cytosol. MNXR127230_c, no gene assigned.
- CoA + 1-octadecanoyl-2-(5Z,8Z,11Z,14Z)-eicosatetraenoyl-3-(9Z)-octadecenoyl-sn-glycerol <-> 1-octadecanoyl-2-(5Z,8Z,11Z,14Z-eicosatetraenoyl)-sn-glycerol + (9Z)-octadecenoyl-CoA in the cytosol. MNXR127198_c, no gene assigned.
- H(+) + 1-octadecanoyl-2-(5Z,8Z,11Z,14Z-eicosatetraenoyl)-sn-glycero-3-phosphate + ADP <-> ATP + 1-octadecanoyl-2-(5Z,8Z,11Z,14Z-eicosatetraenoyl)-sn-glycerol in the cytosol. MNXR127549_c, no gene assigned.
- H2O + 1-octadecanoyl-2-(5Z,8Z,11Z,14Z-eicosatetraenoyl)-sn-glycero-3-phosphate <-> 1-octadecanoyl-2-(5Z,8Z,11Z,14Z-eicosatetraenoyl)-sn-glycerol + phosphate in the cytosol. MNXR128003_c, no gene assigned.
- (9Z)-octadecenoyl-CoA <-> (2E)-octadecenoyl-CoA in the cytosol. MNXR126788_c, no gene assigned.
- diphosphate + AMP + (2E)-octadecenoyl-CoA <-> CoA + ATP + Elaid in the cytosol. MNXR99171_c, no gene assigned.
- 3-hydroxyoctadecanoyl-CoA <-> H2O + (2E)-octadecenoyl-CoA in the cytosol. MNXR103466_c, no gene assigned.
- (3R)-hydroxyoctadecanoyl-CoA <-> H2O + (2E)-octadecenoyl-CoA in the cytosol. MNXR122854_c, no gene assigned.
- CoA + 1-hexadecanoyl-2-(9Z-octadecenoyl)-sn-glycero-3-phospho-(1D-myo-inositol) <-> (9Z)-octadecenoyl-CoA + 1-hexadecanoyl-sn-glycero-3-phospho-(1D-myo-inositol) in the cytosol. MNXR126834_c, no gene assigned.
- CoA + 1-hexadecanoyl-2-(9Z-octadecenoyl)-sn-glycero-3-phospho-(1'-sn-glycerol) <-> 1-hexadecanoyl-sn-glycero-3-phospho-(1'-sn-glycerol) + (9Z)-octadecenoyl-CoA in the cytosol. MNXR126837_c, no gene assigned.
- CoA + 1-hexadecanoyl-2-dodecanoyl-sn-glycero-3-phospho-(1'-sn-glycerol) <-> dodecanoyl-CoA + 1-hexadecanoyl-sn-glycero-3-phospho-(1'-sn-glycerol) in the cytosol. MNXR127518_c, no gene assigned.
- CoA + 1-hexadecanoyl-2-dodecanoyl-sn-glycero-3-phospho-(1D-myo-inositol) <-> dodecanoyl-CoA + 1-hexadecanoyl-sn-glycero-3-phospho-(1D-myo-inositol) in the cytosol. MNXR127101_c, no gene assigned.
- CoA + 1-(9Z-octadecenoyl)-2-dodecanoyl-sn-glycero-3-phospho-(1'-sn-glycerol) <-> dodecanoyl-CoA + 1-(9Z-octadecenoyl)-sn-glycero-3-phospho-(1'-sn-glycerol) in the cytosol. MNXR127517_c, no gene assigned.
- CoA + 1-O-hexadecyl-2-acetyl-3-dodecanoyl-sn-glycerol <-> 1-O-hexadecyl-2-acetyl-sn-glycerol + dodecanoyl-CoA in the cytosol. MNXR127686_c, no gene assigned.
- CoA + 1-O-hexadecyl-2-acetyl-3-(9Z,12Z)-octadecadienoyl-sn-glycerol <-> 1-O-hexadecyl-2-acetyl-sn-glycerol + (9Z,12Z)-octadecadienoyl-CoA in the cytosol. MNXR127680_c, no gene assigned.
- CoA + 1-O-hexadecyl-2-acetyl-3-(9Z)-octadecenoyl-sn-glycerol <-> 1-O-hexadecyl-2-acetyl-sn-glycerol + (9Z)-octadecenoyl-CoA in the cytosol. MNXR127681_c, no gene assigned.
- CoA + 1-O-hexadecyl-2-acetyl-3-octadecanoyl-sn-glycerol <-> 1-O-hexadecyl-2-acetyl-sn-glycerol + octadecanoyl-CoA in the cytosol. MNXR127682_c, no gene assigned.
- CoA + 1-O-hexadecyl-2-acetyl-3-decanoyl-sn-glycerol <-> 1-O-hexadecyl-2-acetyl-sn-glycerol + decanoyl-CoA in the cytosol. MNXR127684_c, no gene assigned.
- CoA + 1-O-hexadecyl-2-acetyl-3-hexadecanoyl-sn-glycerol <-> 1-O-hexadecyl-2-acetyl-sn-glycerol + hexadecanoyl-CoA in the cytosol. MNXR127685_c, no gene assigned.
- CoA + 1-O-hexadecyl-2-acetyl-3-octanoyl-sn-glycerol <-> 1-O-hexadecyl-2-acetyl-sn-glycerol + octanoyl-CoA in the cytosol. MNXR127687_c, no gene assigned.
- 1-O-hexadecyl-2-acetyl-sn-glycerol + ATP <-> H(+) + 1-O-hexadecyl-2-acetyl-sn-glycero-3-phosphate + ADP in the cytosol. MNXR127792_c, no gene assigned.
- 1-O-hexadecyl-2-acetyl-sn-glycero-3-phosphate + H2O <-> H(+) + 1-O-hexadecyl-sn-glycero-3-phosphate + acetate in the cytosol. MNXR127798_c, no gene assigned.
- 1-O-hexadecyl-sn-glycero-3-phosphate + NADP(+) <-> H(+) + 1-O-hexadecylglycerone 3-phosphate + NADPH in the cytosol. MNXR127668_c, no gene assigned.
- 1-hexadecanoylglycerone 3-phosphate + 1-hexadecanol <-> H(+) + hexadecanoate + 1-O-hexadecylglycerone 3-phosphate in the cytosol. MNXR127616_c, no gene assigned.
- diphosphate + hexadecanoyl-AMP <-> H(+) + hexadecanoate + ATP in the cytosol. MNXR120835_c, no gene assigned.
- S-palmitoyl-L-cysteine residue + H2O <-> H(+) + hexadecanoate + L-cysteine residue in the cytosol. MNXR126005_c, no gene assigned.
- H(+) + hexadecanoate + ergosterol <-> H2O + ergosteryl palmitate in the cytosol. MNXR126654_c, no gene assigned.
- H(+) + hexadecanoate + lanosterol <-> H2O + lanosteryl palmitate in the cytosol. MNXR126655_c, no gene assigned.
- hexadecanoate + 4-hydroxysphinganine <-> H2O + N-hexadecanoyl-4-hydroxysphinganine in the cytosol. MNXR126683_c, no gene assigned.
- a 1,2-diacyl-sn-glycero-3-phosphocholine + N-hexadecanoyl-4-hydroxysphinganine <-> N-hexadecanoyl-4-hydroxysphinganine-phosphocholine + a 1,2-diacyl-sn-glycerol in the cytosol. MNXR127873_c, no gene assigned.
- a 1,2-diacyl-sn-glycero-3-phosphocholine + N-acyl-4-hydroxysphinganine <-> N-acyl-4-hydroxysphinganine-phosphocholine + a 1,2-diacyl-sn-glycerol in the cytosol. MNXR127876_c, no gene assigned.
- N-acylsphinganine-1-phosphocholine + a 1,2-diacyl-sn-glycerol <-> a 1,2-diacyl-sn-glycero-3-phosphocholine + N-acylsphinganine in the cytosol. MNXR128218_c, no gene assigned.
- a 1,2-diacyl-sn-glycero-3-phosphocholine + L-serine <-> 1,2-diacyl-sn-glycero-3-phospho-L-serine + choline in the cytosol. MNXR128275_c, no gene assigned.
- H(+) + O-phospho-L-serine + a 1,2-diacyl-sn-glycerol <-> H2O + 1,2-diacyl-sn-glycero-3-phospho-L-serine in the cytosol. MNXR133423_c, no gene assigned.
- H(+) + 1-octadecanoyl-sn-glycero-3-phosphate + choline <-> H2O + 1-octadecanoyl-sn-glycero-3-phosphocholine in the cytosol. MNXR127325_c, no gene assigned.
- CoA + 1-octadecanoyl-2-(5Z,8Z,11Z,14Z-eicosatetraenoyl)-sn-glycero-3-phosphocholine <-> 1-octadecanoyl-sn-glycero-3-phosphocholine + (5Z,8Z,11Z,14Z)-eicosatetraenoyl-CoA in the cytosol. MNXR127069_c, no gene assigned.
- CoA + 1-octadecanoyl-2-(9Z-octadecenoyl)-sn-glycero-3-phosphocholine <-> 1-octadecanoyl-sn-glycero-3-phosphocholine + (9Z)-octadecenoyl-CoA in the cytosol. MNXR127076_c, no gene assigned.
- CoA + 1-octadecanoyl-2-hexadecanoyl-sn-glycero-3-phosphocholine <-> 1-octadecanoyl-sn-glycero-3-phosphocholine + hexadecanoyl-CoA in the cytosol. MNXR127078_c, no gene assigned.
- CoA + 1-octadecanoyl-2-acetyl-sn-glycero-3-phosphocholine <-> acetyl-CoA + 1-octadecanoyl-sn-glycero-3-phosphocholine in the cytosol. MNXR127117_c, no gene assigned.
- 2 CoA + 2 H2O + 2 O2 + 4,8,12-trimethyltridecanoyl-CoA + 2 NAD(+) <-> 2 H(+) + 2 NADH + acetyl-CoA + 2 H2O2 + 4,8-dimethylnonanoyl-CoA + propanoyl-CoA in the cytosol. MNXR125387_c, no gene assigned.
- 8 CoA + tetracosanoyl-CoA + 8 H2O + 8 O2 + 8 NAD(+) <-> 8 H(+) + 8 NADH + 8 acetyl-CoA + 8 H2O2 + octanoyl-CoA in the cytosol. MNXR125388_c, no gene assigned.
- CoA + 1-O-acetylmaltose <-> maltose + acetyl-CoA in the cytosol. MNXR125599_c, no gene assigned.
- maltose + ATP <-> H(+) + alpha-maltose 1-phosphate + ADP in the cytosol. MNXR113342_c, no gene assigned.
- 2 beta-D-glucose <-> maltose + H2O in the cytosol. MNXR129523_c, no gene assigned.
- maltose + alpha-D-glucose <-> H2O + panose in the cytosol. MNXR129860_c, no gene assigned.
- beta-D-glucose + maltose <-> H2O + panose in the cytosol. MNXR130215_c, no gene assigned.
- maltose + phosphate <-> D-glucose + D-glucopyranose 1-phosphate(2-) in the cytosol. MNXR136505_c, no gene assigned.
- 1-O-galloyl-beta-D-glucose + 2-O-digalloyl-1,3,4,6-tetra-O-beta-D-galloylglucose <-> 2,3-O-digalloyl-1,4,6-tri-O-beta-D-galloylglucose + D-glucose in the cytosol. MNXR122452_c, no gene assigned.
- 1-O-galloyl-beta-D-glucose + 2-O-digalloyl-1,3,4,6-tetra-O-beta-D-galloylglucose <-> D-glucose + 2,4-O-digalloyl-1,3,6-tri-O-beta-D-galloylglucose in the cytosol. MNXR122453_c, no gene assigned.
- 3-O-digalloyl-1,2,4,6-tetra-O-beta-D-galloylglucose + 1-O-galloyl-beta-D-glucose <-> 3-O-trigalloyl-1,2,4,6-tetra-O-beta-D-galloylglucose + D-glucose in the cytosol. MNXR122454_c, no gene assigned.
- 4-O-digalloyl-1,2,3,6-tetra-O-beta-D-galloylglucose + 1-O-galloyl-beta-D-glucose <-> D-glucose + 2,4-O-digalloyl-1,3,6-tri-O-beta-D-galloylglucose in the cytosol. MNXR122455_c, no gene assigned.
- 6,6-kestotetraose + D-glucose <-> sucrose + 6-kestotriose in the cytosol. MNXR122621_c, no gene assigned.
- sucrose + D-fructose <-> H2O + 1(F)-beta-D-fructosylsucrose in the cytosol. MNXR121604_c, no gene assigned.
- beta-D-glucose + 1,6-kestotetraose <-> sucrose + 1(F)-beta-D-fructosylsucrose in the cytosol. MNXR126690_c, no gene assigned.
- sucrose + UDP-alpha-D-galactose <-> H(+) + UDP + loliose in the cytosol. MNXR123081_c, no gene assigned.
- beta-D-fructofuranose + D-glucopyranose 1-phosphate(2-) <-> sucrose + phosphate in the cytosol. MNXR123893_c, no gene assigned.
- sucrose + H2O <-> D-fructose + alpha-D-glucose in the cytosol. MNXR124214_c, no gene assigned.
- beta-D-fructofuranose <-> D-fructose in the cytosol. MNXR118735_c, no gene assigned.
- 6G,6-kestotetraose + H2O <-> D-fructose + 6G-kestotriose in the cytosol. MNXR121605_c, no gene assigned.
- D-fructose + an NDP-alpha-D-glucose <-> H(+) + sucrose + a ribonucleoside 5'-diphosphate in the cytosol. MNXR125865_c, no gene assigned.
- trehalulose <-> sucrose in the cytosol. MNXR126575_c, no gene assigned.
- beta-D-glucose + 6-kestotriose <-> 2 sucrose in the cytosol. MNXR126602_c, no gene assigned.
- 6,6-kestotetraose + beta-D-glucose <-> sucrose + 6-kestotriose in the cytosol. MNXR126689_c, no gene assigned.
- D-fructose + GDP-alpha-D-glucose <-> H(+) + sucrose + GDP in the cytosol. MNXR132209_c, no gene assigned.
- dTDP-alpha-D-glucose + D-fructose <-> H(+) + dTDP + sucrose in the cytosol. MNXR132311_c, no gene assigned.
- dTDP-alpha-D-desosamine + Protomycinolide IV <-> H(+) + dTDP + Mycinamicin VIII in the cytosol. MNXR114188_c, no gene assigned.
- H(+) + 8-demethyl-8-alpha-L-rhamnosyl-tetracenomycin C + dTDP <-> 8-demethyltetracenomycin C + dTDP-beta-L-rhamnose in the cytosol. MNXR114262_c, no gene assigned.
- H(+) + dTDP + K-252d <-> K-252c + dTDP-beta-L-rhamnose in the cytosol. MNXR116587_c, no gene assigned.
- H(+) + holyrine A + dTDP <-> K-252c + dTDP-L-ristosamine in the cytosol. MNXR114422_c, no gene assigned.
- dTDP-2-deoxy-5-keto-dihydrostreptose + K-252c <-> H(+) + dTDP + 2-deoxy-5-keto-dihydrostreptosyl-K252c in the cytosol. MNXR116588_c, no gene assigned.
- dTDP-4-hydroxyamino-4,6-dideoxy-alpha-D-glucose + Calicheamicinone <-> H(+) + dTDP + Calicheamicin T0 in the cytosol. MNXR114714_c, no gene assigned.
- Calicheamicin PsAg + dTDP-4-ethylamino-3-O-methyl-2,4-dideoxy-L-threo-pentopyranose <-> H(+) + dTDP + Calicheamicin alpha1(I) in the cytosol. MNXR114717_c, no gene assigned.
- Calicheamicin alpha3(I) + dTDP-4-ethylamino-3-O-methyl-2,4-dideoxy-L-threo-pentopyranose <-> H(+) + dTDP + calicheamicin gamma1(I) in the cytosol. MNXR114718_c, no gene assigned.
- Calicheamicin PsAg + dTDP-3-O-methyl-beta-L-rhamnose <-> H(+) + dTDP + Calicheamicin alpha3(I) in the cytosol. MNXR114720_c, no gene assigned.
- H(+) + dTDP + rhamnosyl tricyclic spinosyn pseudoaglycone <-> dTDP-beta-L-rhamnose + spinosyn tricyclic macrolactone in the cytosol. MNXR118212_c, no gene assigned.
- a dimycocerosyl phenolphthiocerol + dTDP-beta-L-rhamnose <-> H(+) + dTDP + an (alpha-L-rhamnopyranosyl) dimycocerosyl phenol-phthiocerol in the cytosol. MNXR120778_c, no gene assigned.
- dTDP-beta-L-vancosamine + devancosaminyl-vancomycin <-> H(+) + dTDP + vancomycin in the cytosol. MNXR119229_c, no gene assigned.
- dTDP + GDP <-> dTMP + GTP in the cytosol. MNXR120684_c, no gene assigned.
- (6R)-5,10-methylenetetrahydrofolate + dUMP + FADH2 <-> H(+) + dTMP + FAD + (6S)-5,6,7,8-tetrahydrofolate in the cytosol. MNXR125676_c, no gene assigned.
- dUMP + NADPH + 5,10-Methylenetetrahydrofolate <-> dTMP + NADP(+) + (6S)-5,6,7,8-tetrahydrofolate in the cytosol. MNXR141765_c, no gene assigned.
- H(+) + dTMP + 7,8-dihydrofolate <-> dUMP + 5,10-Methylenetetrahydrofolate in the cytosol. MNXR141785_c, no gene assigned.
- dUMP + ATP <-> dUDP + ADP in the cytosol. MNXR105160_c, no gene assigned.
- UDP + glutaredoxin (reduced) <-> H2O + dUDP + glutaredoxin (oxidized) in the cytosol. MNXR104067_c, no gene assigned.
- 2 H(+) + UDP + Reduced-NrdH-Proteins <-> H2O + dUDP + Oxidized-NrdH-Proteins in the cytosol. MNXR123400_c, no gene assigned.
- 2 H(+) + ADP + Reduced-NrdH-Proteins <-> H2O + dADP + Oxidized-NrdH-Proteins in the cytosol. MNXR123415_c, no gene assigned.
- H(+) + dAMP + phosphate <-> H2O + dADP in the cytosol. MNXR118566_c, no gene assigned.
- 2 L-cysteine residue + ADP <-> H2O + dADP + L-cystine residue in the cytosol. MNXR126328_c, no gene assigned.
- carbamoyl phosphate + dADP <-> dATP + carbamate in the cytosol. MNXR134168_c, no gene assigned.
- H2O + dATP + flavodoxin (oxidized) <-> ATP + flavodoxin (reduced) in the cytosol. MNXR135994_c, no gene assigned.
- H2O + dCTP + flavodoxin (oxidized) <-> flavodoxin (reduced) + CTP in the cytosol. MNXR135996_c, no gene assigned.
- UTP + flavodoxin (reduced) <-> H2O + dUTP + flavodoxin (oxidized) in the cytosol. MNXR135997_c, no gene assigned.